B_fragilis_NCTC9343 (cumbof/muODE): PWY-8017-2
Organism: an organism or community that the file does not name
16 reactions and 4 genes.

1. L-Aspartate:2-oxoglutarate aminotransferase, EC 2.6.1.1, 2.6.1.57, 2.6.1.27
   2-Oxoglutarate + L-Aspartate <=> Oxaloacetate + L-Glutamate  (cytosol)
   Genes: NC_003228_3_1364 or NC_003228_3_3791 or NC_003228_3_518

2. L-Tryptophan:2-oxoglutarate aminotransferase, EC 2.6.1.1, 2.6.1.57, 2.6.1.27
   2-Oxoglutarate + L-Tryptophan <=> L-Glutamate + Indolepyruvate  (cytosol)
   Genes: NC_003228_3_1364 or NC_003228_3_3791 or NC_003228_3_518

3. L-Phenylalanine:2-oxoglutarate aminotransferase, EC 2.6.1.1, 2.6.1.57, 2.6.1.27
   2-Oxoglutarate + L-Phenylalanine <=> L-Glutamate + Phenylpyruvate  (cytosol)
   Genes: NC_003228_3_1364 or NC_003228_3_3791 or NC_003228_3_518

4. L-Tyrosine:2-oxoglutarate aminotransferase, EC 2.6.1.1, 2.6.1.57, 2.6.1.27
   2-Oxoglutarate + L-Tyrosine <=> L-Glutamate + p-hydroxyphenylpyruvate  (cytosol)
   Genes: NC_003228_3_1364 or NC_003228_3_3791 or NC_003228_3_518

5. L-Cysteine:2-oxoglutarate aminotransferase, EC 2.6.1.1, 2.6.1.57, 2.6.1.27
   2-Oxoglutarate + L-Cysteine <=> L-Glutamate + Mercaptopyruvate  (cytosol)
   Genes: NC_003228_3_1364 or NC_003228_3_3791 or NC_003228_3_518

6. L-Cysteate:2-oxoglutarate aminotransferase, EC 2.6.1.1, 2.6.1.57, 2.6.1.27
   2-Oxoglutarate + L-Cysteate <=> L-Glutamate + 3-Sulfopyruvate  (cytosol)
   Genes: NC_003228_3_1364 or NC_003228_3_3791 or NC_003228_3_518

7. 3-Sulfino-L-alanine:2-oxoglutarate aminotransferase, EC 2.6.1.1, 2.6.1.57, 2.6.1.27
   2-Oxoglutarate + 3-Sulfinoalanine <=> L-Glutamate + 3-Sulfinopyruvate  (cytosol)
   Genes: NC_003228_3_1364 or NC_003228_3_3791 or NC_003228_3_518

8. 5-Hydroxy-L-tryptophan:2-oxoglutarate aminotransferase, EC 2.6.1.1, 2.6.1.57, 2.6.1.27
   2-Oxoglutarate + 5-Hydroxy-L-tryptophan <=> L-Glutamate + 5-Hydroxyindolepyruvate  (cytosol)
   Genes: NC_003228_3_1364 or NC_003228_3_3791 or NC_003228_3_518

9. L-erythro-4-Hydroxyglutamate:2-oxoglutarate aminotransferase, EC 2.6.1.1, 2.6.1.57, 2.6.1.27
   2-Oxoglutarate + (2S,4R)-2-amino-4-hydroxypentanedioate <=> L-Glutamate + (2R)-2-hydroxy-4-oxopentanedioate  (cytosol)
   Genes: NC_003228_3_1364 or NC_003228_3_3791 or NC_003228_3_518

10. 4-hydroxyphenyllactate:NAD+ oxidoreductase, EC 1.1.1.110
   NAD + HPL <=> H+ + NADH + p-hydroxyphenylpyruvate  (cytosol)
   Genes: NC_003228_3_1307

11. (R)-3-(4-hydroxyphenyl)lactate:NAD+ 2-oxidoreductase, EC 1.1.1.110
   NAD + (R)-3-(4-Hydroxyphenyl)lactate <=> H+ + NADH + p-hydroxyphenylpyruvate  (cytosol)
   Genes: NC_003228_3_1307

12. 4-Hydroxyphenyllactate:NADP+ oxidoreductase, EC 1.1.1.110
   NADP + HPL <=> H+ + NADPH + p-hydroxyphenylpyruvate  (cytosol)
   Genes: NC_003228_3_1307

13. (R)-3-(4-hydroxyphenyl)lactate:NADP+ 2-oxidoreductase, EC 1.1.1.110
   NADP + (R)-3-(4-Hydroxyphenyl)lactate <=> H+ + NADPH + p-hydroxyphenylpyruvate  (cytosol)
   Genes: NC_003228_3_1307

14. Phenyllactate:NAD+ oxidoreductase, EC 1.1.1.110
   NAD + PLCT <=> H+ + NADH + Phenylpyruvate  (cytosol)
   Genes: NC_003228_3_1307

15. Phenyllactate:NADP+ oxidoreductase, EC 1.1.1.110
   NADP + PLCT <=> H+ + NADPH + Phenylpyruvate  (cytosol)
   Genes: NC_003228_3_1307

16. Indolelactate:NAD+ oxidoreductase, EC 1.1.1.110
   NAD + Indolelactate <=> H+ + NADH + Indolepyruvate  (cytosol)
   Genes: NC_003228_3_1307

Genes: NC_003228_3_1364, NC_003228_3_3791, NC_003228_3_518, NC_003228_3_1307